AGORA2 Mycobacterium avium subsp paratuberculosis JQ6: Fatty acid synthesis (part 2 of 2)
Organism: Mycobacterium avium subsp paratuberculosis JQ6
155 reactions and 113 genes.
Reactions are grouped by the subsystem they have in other AGORA2 strains.

reaction | equation | compartment | EC | gene rule | PMID
acyl-CoA dehydrogenase (hexadecanoyl-CoA), irreversible | proton + trans-Hexadec-2-enoyl-CoA + Nicotinamide adenine dinucleotide - reduced → Nicotinamide adenine dinucleotide + Palmitoyl-CoA (n-C16:0CoA) | cytoplasm | 1.3.8.7, 1.3.8.8 | IC39_RS03540 or IC39_RS04475 or IC39_RS17475 or IC39_RS06720 or IC39_RS15030 or IC39_RS14720 or IC39_RS04005 or IC39_RS13160 or IC39_RS10320 or IC39_RS09635 or IC39_RS09305 | -
3-hydroxyacyl-CoA dehydratase (3-hydroxyhexadecanoyl-CoA) | (S)-3-Hydroxyhexadecanoyl-CoA ⇌ Water + trans-Hexadec-2-enoyl-CoA | cytoplasm | 4.2.1.17 | IC39_RS09600 or WP_003872949.1 or WP_003873055.1 or WP_003873760.1 or WP_042908868.1 or IC39_RS05290 or WP_003872607.1 or IC39_RS03675 or WP_011724236.1 or IC39_RS17440 or WP_003873163.1 or WP_003873545.1 or IC39_RS05285 or IC39_RS15230 or WP_003872704.1 or IC39_RS21055 or WP_003873168.1 or IC39_RS07310 or IC39_RS20635 or WP_003875262.1 or WP_003873579.1 or WP_003875706.1 or IC39_RS02505 or IC39_RS17570 or WP_003874231.1 or IC39_RS11045 or IC39_RS08120 or IC39_RS16090 or IC39_RS04680 or WP_003875736.1 or IC39_RS21565 or WP_042908419.1 or IC39_RS05270 or WP_003874078.1 or IC39_RS22075 or IC39_RS07125 or WP_003875674.1 or IC39_RS05245 or WP_003876362.1 | -
Fatty-Acid- Coenzyme A Ligase (Hexadecenoate) | ATP + Coenzyme A + Hexadecenoate (n-C16:1) ⇌ AMP + Hexadecenoyl-CoA (n-C16:1CoA) + Diphosphate | cytoplasm | - | IC39_RS09140 or IC39_RS00090 or IC39_RS07605 or IC39_RS10020 or IC39_RS12305 or IC39_RS10710 or IC39_RS16405 or IC39_RS22225 or IC39_RS05305 or IC39_RS00470 or IC39_RS02880 or WP_003872713.1 or IC39_RS18600 or IC39_RS05235 or IC39_RS05005 or IC39_RS19080 or IC39_RS18365 or IC39_RS05295 or IC39_RS10495 or WP_003879089.1 or IC39_RS05300 or IC39_RS09595 or IC39_RS19645 or IC39_RS16325 or IC39_RS05065 or IC39_RS09315 or IC39_RS05195 or WP_003872110.1 or IC39_RS17445 or IC39_RS09650 or IC39_RS04160 | -
C180 Fatty Acid Activation | ATP + Coenzyme A + octadecanoate (n-C18:0) → AMP + Diphosphate + Stearoyl-CoA (n-C18:0CoA) | cytoplasm | 6.2.1.3 | IC39_RS18365 or IC39_RS19080 or IC39_RS05235 or IC39_RS05005 or IC39_RS10495 or IC39_RS05300 or WP_003879089.1 or IC39_RS05295 or IC39_RS05195 or IC39_RS19645 or IC39_RS09595 or IC39_RS05065 or IC39_RS09315 or IC39_RS16325 or IC39_RS09650 or IC39_RS17445 or IC39_RS04160 or WP_003872110.1 or IC39_RS12305 or IC39_RS10710 or IC39_RS09140 or IC39_RS10020 or IC39_RS00090 or IC39_RS07605 or IC39_RS05305 or IC39_RS22225 or IC39_RS16405 or IC39_RS00470 or WP_003872713.1 or IC39_RS18600 or IC39_RS02880 | -
C181 Fatty Acid Activation | ATP + Coenzyme A + octadecenoate (n-C18:1) → AMP + Octadecenoyl-CoA (n-C18:1CoA) + Diphosphate | cytoplasm | 6.2.1.3 | IC39_RS16405 or IC39_RS22225 or IC39_RS05305 or IC39_RS09140 or IC39_RS10020 or IC39_RS00090 or IC39_RS07605 or IC39_RS12305 or IC39_RS10710 or IC39_RS02880 or WP_003872713.1 or IC39_RS18600 or IC39_RS00470 or IC39_RS05295 or IC39_RS10495 or IC39_RS05300 or WP_003879089.1 or IC39_RS05235 or IC39_RS05005 or IC39_RS18365 or IC39_RS19080 or WP_003872110.1 or IC39_RS09650 or IC39_RS17445 or IC39_RS04160 or IC39_RS19645 or IC39_RS09595 or IC39_RS05065 or IC39_RS16325 or IC39_RS09315 or IC39_RS05195 | -
fatty-acid--CoA ligase (ANTEISO15) | ATP + Coenzyme A + Fatty acid (Anteiso-C15:0) ⇌ fa4coa,Anteiso-C15:0 CoA Anteisopentadecanoyl-CoA + AMP + Diphosphate | cytoplasm | 6.2.1.3 | WP_003872110.1 or IC39_RS17445 or IC39_RS09650 or IC39_RS04160 or IC39_RS19645 or IC39_RS09595 or IC39_RS05065 or IC39_RS16325 or IC39_RS09315 or IC39_RS05195 or IC39_RS05295 or IC39_RS10495 or WP_003879089.1 or IC39_RS05300 or IC39_RS05235 or IC39_RS05005 or IC39_RS19080 or IC39_RS18365 or IC39_RS02880 or WP_003872713.1 or IC39_RS18600 or IC39_RS00470 or IC39_RS16405 or IC39_RS05305 or IC39_RS22225 or IC39_RS09140 or IC39_RS10020 or IC39_RS00090 or IC39_RS07605 or IC39_RS12305 or IC39_RS10710 | -
fatty-acid--CoA ligase (ISO14) | ATP + Coenzyme A + Fatty acid (Iso-C14:0) ⇌ AMP + fa1coa,Iso-C14:0 CoA Isotetradecanoyl-CoA + Diphosphate | cytoplasm | 6.2.1.3 | IC39_RS22225 or IC39_RS05305 or IC39_RS16405 or IC39_RS12305 or IC39_RS10710 or IC39_RS09140 or IC39_RS00090 or IC39_RS07605 or IC39_RS10020 or WP_003872713.1 or IC39_RS18600 or IC39_RS02880 or IC39_RS00470 or IC39_RS10495 or WP_003879089.1 or IC39_RS05300 or IC39_RS05295 or IC39_RS19080 or IC39_RS18365 or IC39_RS05005 or IC39_RS05235 or IC39_RS17445 or IC39_RS09650 or IC39_RS04160 or WP_003872110.1 or IC39_RS05195 or IC39_RS19645 or IC39_RS09595 or IC39_RS16325 or IC39_RS05065 or IC39_RS09315 | -
fatty-acid--CoA ligase (ISO15) | ATP + Coenzyme A + Fatty acid (Iso-C15:0) ⇌ AMP + fa3coa,Iso-C15:0 CoA Isopentadecanoyl-CoA + Diphosphate | cytoplasm | 6.2.1.3 | IC39_RS05065 or IC39_RS09315 or IC39_RS16325 or IC39_RS19645 or IC39_RS09595 or IC39_RS05195 or WP_003872110.1 or IC39_RS04160 or IC39_RS09650 or IC39_RS17445 or IC39_RS05235 or IC39_RS05005 or IC39_RS18365 or IC39_RS19080 or IC39_RS05295 or WP_003879089.1 or IC39_RS05300 or IC39_RS10495 or IC39_RS00470 or IC39_RS02880 or IC39_RS18600 or WP_003872713.1 or IC39_RS10020 or IC39_RS00090 or IC39_RS07605 or IC39_RS09140 or IC39_RS10710 or IC39_RS12305 or IC39_RS16405 or IC39_RS22225 or IC39_RS05305 | -
fatty-acid--CoA ligase (ISO16) | ATP + Coenzyme A + Fatty acid (iso-C16:0) ⇌ AMP + fa6coa,Iso-C16:0 CoA Isohexadecanoyl-CoA + Diphosphate | cytoplasm | 6.2.1.3 | IC39_RS18365 or IC39_RS19080 or IC39_RS05005 or IC39_RS05235 or IC39_RS10495 or IC39_RS05300 or WP_003879089.1 or IC39_RS05295 or IC39_RS05195 or IC39_RS19645 or IC39_RS09595 or IC39_RS05065 or IC39_RS09315 or IC39_RS16325 or IC39_RS17445 or IC39_RS09650 or IC39_RS04160 or WP_003872110.1 or IC39_RS12305 or IC39_RS10710 or IC39_RS09140 or IC39_RS00090 or IC39_RS07605 or IC39_RS10020 or IC39_RS05305 or IC39_RS22225 or IC39_RS16405 or IC39_RS00470 or WP_003872713.1 or IC39_RS18600 or IC39_RS02880 | -
3-hydroxyacyl-CoA dehydrogenase (acetoacetyl-CoA) | Acetoacetyl-CoA + proton + Nicotinamide adenine dinucleotide - reduced ⇌ (S)-3-hydroxybutanoyl-CoA(4-) + Nicotinamide adenine dinucleotide | cytoplasm | 1.1.1.35 | ((IC39_RS04105 or IC39_RS22255) and (IC39_RS22255 or WP_016706320.1 or WP_003875437.1 or IC39_RS08035 or IC39_RS04105 or WP_003872933.1)) or IC39_RS22255 or WP_016706320.1 or WP_003875437.1 or IC39_RS04105 or WP_003872933.1 or IC39_RS08035 | -
3-hydroxyacyl-CoA dehydratase (3-hydroxybutanoyl-CoA) | (S)-3-hydroxybutanoyl-CoA(4-) ⇌ crotonoyl-CoA(4-) + Water | cytoplasm | 4.2.1.17 | IC39_RS05290 or WP_042908868.1 or IC39_RS03675 or WP_003872607.1 or WP_011724236.1 or WP_003873760.1 or IC39_RS09600 or WP_003872949.1 or WP_003873055.1 or IC39_RS21055 or WP_003873168.1 or IC39_RS15230 or WP_003872704.1 or IC39_RS17440 or WP_003873545.1 or WP_003873163.1 or IC39_RS05285 or IC39_RS08120 or IC39_RS16090 or WP_003873579.1 or WP_003875262.1 or WP_003875706.1 or IC39_RS02505 or IC39_RS17570 or IC39_RS11045 or WP_003874231.1 or IC39_RS07310 or IC39_RS20635 or IC39_RS22075 or IC39_RS07125 or WP_003875674.1 or IC39_RS05245 or WP_003876362.1 or IC39_RS05270 or WP_042908419.1 or WP_003874078.1 or IC39_RS21565 or IC39_RS04680 or WP_003875736.1 | -
3-hydroxyacyl-CoA dehydrogenase (3-oxohexanoyl-CoA) | 3-Oxohexanoyl-CoA + proton + Nicotinamide adenine dinucleotide - reduced ⇌ (S)-3-Hydroxyhexanoyl-CoA + Nicotinamide adenine dinucleotide | cytoplasm | 1.1.1.35 | ((WP_003875437.1 or WP_016706320.1 or IC39_RS22255 or IC39_RS04105 or WP_003872933.1 or IC39_RS08035) and (IC39_RS22255 or IC39_RS04105)) or WP_016706320.1 or WP_003875437.1 or IC39_RS22255 or IC39_RS04105 or WP_003872933.1 or IC39_RS08035 | -
3-hydroxyacyl-CoA dehydrogenase (3-oxooctanoyl-CoA) | 3-Oxooctanoyl-CoA + proton + Nicotinamide adenine dinucleotide - reduced ⇌ (S)-3-Hydroxyoctanoyl-CoA + Nicotinamide adenine dinucleotide | cytoplasm | 1.1.1.35 | ((IC39_RS22255 or IC39_RS04105) and (IC39_RS08035 or IC39_RS04105 or WP_003872933.1 or WP_016706320.1 or WP_003875437.1 or IC39_RS22255)) or IC39_RS08035 or IC39_RS04105 or WP_003872933.1 or IC39_RS22255 or WP_003875437.1 or WP_016706320.1 | -
3-hydroxyacyl-CoA dehydratase (3-hydroxyoctanoyl-CoA) | (S)-3-Hydroxyoctanoyl-CoA ⇌ Water + trans-Oct-2-enoyl-CoA | cytoplasm | 4.2.1.17 | IC39_RS15230 or WP_003872704.1 or IC39_RS05285 or IC39_RS17440 or WP_003873545.1 or WP_003873163.1 or WP_003873168.1 or IC39_RS21055 or WP_003873760.1 or WP_003873055.1 or IC39_RS09600 or WP_003872949.1 or WP_003872607.1 or IC39_RS03675 or WP_011724236.1 or IC39_RS05290 or WP_042908868.1 or IC39_RS21565 or WP_003875736.1 or IC39_RS04680 or IC39_RS07125 or WP_003876362.1 or WP_003875674.1 or IC39_RS05245 or IC39_RS22075 or IC39_RS05270 or WP_042908419.1 or WP_003874078.1 or IC39_RS17570 or WP_003873579.1 or WP_003875262.1 or WP_003875706.1 or IC39_RS02505 or IC39_RS11045 or WP_003874231.1 or IC39_RS07310 or IC39_RS20635 or IC39_RS16090 or IC39_RS08120 | -
acyl-CoA dehydrogenase (octanoyl-CoA) | Flavin adenine dinucleotide oxidized + Octanoyl-CoA (n-C8:0CoA) ⇌ Flavin adenine dinucleotide reduced + trans-Oct-2-enoyl-CoA | cytoplasm | 1.3.3.6, 1.3.8.7, 1.3.8.8 | IC39_RS04615 or IC39_RS17350 or IC39_RS04640 | -
acyl-CoA dehydrogenase (octanoyl-CoA), reversed | proton + Nicotinamide adenine dinucleotide - reduced + trans-Oct-2-enoyl-CoA → Nicotinamide adenine dinucleotide + Octanoyl-CoA (n-C8:0CoA) | cytoplasm | 1.3.8.7, 1.3.8.8 | IC39_RS17475 or IC39_RS06720 or IC39_RS15030 or IC39_RS14720 or IC39_RS10320 or IC39_RS04005 or IC39_RS13160 or IC39_RS09635 or IC39_RS09305 or IC39_RS03540 or IC39_RS04475 | -
3-hydroxyacyl-CoA dehydrogenase (3-oxodecanoyl-CoA) | 3-Oxodecanoyl-CoA + proton + Nicotinamide adenine dinucleotide - reduced ⇌ (S)-3-Hydroxydecanoyl-CoA + Nicotinamide adenine dinucleotide | cytoplasm | 1.1.1.35 | ((IC39_RS04105 or IC39_RS22255) and (WP_003875437.1 or WP_016706320.1 or IC39_RS22255 or WP_003872933.1 or IC39_RS04105 or IC39_RS08035)) or WP_016706320.1 or WP_003875437.1 or IC39_RS22255 or IC39_RS08035 or WP_003872933.1 or IC39_RS04105 | -
3-hydroxyacyl-CoA dehydratase (3-hydroxydecanoyl-CoA) | (S)-3-Hydroxydecanoyl-CoA ⇌ trans-Dec-2-enoyl-CoA + Water | cytoplasm | 4.2.1.17 | IC39_RS22075 or IC39_RS07125 or WP_003875674.1 or IC39_RS05245 or WP_003876362.1 or WP_042908419.1 or IC39_RS05270 or WP_003874078.1 or IC39_RS21565 or IC39_RS04680 or WP_003875736.1 or IC39_RS08120 or IC39_RS16090 or WP_003873579.1 or WP_003875262.1 or WP_003875706.1 or IC39_RS17570 or IC39_RS02505 or IC39_RS11045 or WP_003874231.1 or IC39_RS20635 or IC39_RS07310 or IC39_RS21055 or WP_003873168.1 or IC39_RS15230 or WP_003872704.1 or IC39_RS17440 or WP_003873163.1 or WP_003873545.1 or IC39_RS05285 or IC39_RS05290 or WP_042908868.1 or WP_003872607.1 or IC39_RS03675 or WP_011724236.1 or WP_003873760.1 or IC39_RS09600 or WP_003872949.1 or WP_003873055.1 | -
acyl-CoA dehydrogenase (decanoyl-CoA) | Decanoyl-CoA (n-C10:0CoA) + Flavin adenine dinucleotide oxidized ⇌ trans-Dec-2-enoyl-CoA + Flavin adenine dinucleotide reduced | cytoplasm | 1.3.99.3 | IC39_RS17350 or IC39_RS04640 or IC39_RS04615 | -
acyl-CoA dehydrogenase (decanoyl-CoA), reversed | trans-Dec-2-enoyl-CoA + proton + Nicotinamide adenine dinucleotide - reduced → Decanoyl-CoA (n-C10:0CoA) + Nicotinamide adenine dinucleotide | cytoplasm | 1.3.8.7, 1.3.8.8 | IC39_RS17475 or IC39_RS09635 or IC39_RS09305 or IC39_RS06720 or IC39_RS15030 or IC39_RS14720 or IC39_RS13160 or IC39_RS04005 or IC39_RS10320 or IC39_RS04475 or IC39_RS03540 | -
3-hydroxyacyl-CoA dehydrogenase (3-oxododecanoyl-CoA) | 3-Oxododecanoyl-CoA + proton + Nicotinamide adenine dinucleotide - reduced ⇌ (S)-3-Hydroxydodecanoyl-CoA + Nicotinamide adenine dinucleotide | cytoplasm | 1.1.1.35 | ((IC39_RS22255 or IC39_RS04105) and (WP_003875437.1 or WP_016706320.1 or IC39_RS22255 or IC39_RS08035 or WP_003872933.1 or IC39_RS04105)) or IC39_RS22255 or WP_016706320.1 or WP_003875437.1 or IC39_RS08035 or IC39_RS04105 or WP_003872933.1 | -
3-hydroxyacyl-CoA dehydratase (3-hydroxydodecanoyl-CoA) | (S)-3-Hydroxydodecanoyl-CoA ⇌ trans-Dodec-2-enoyl-CoA + Water | cytoplasm | 4.2.1.17 | IC39_RS07310 or IC39_RS20635 or IC39_RS11045 or WP_003874231.1 or WP_003875262.1 or WP_003873579.1 or IC39_RS02505 or WP_003875706.1 or IC39_RS17570 or IC39_RS08120 or IC39_RS16090 or IC39_RS04680 or WP_003875736.1 or IC39_RS21565 or WP_003874078.1 or WP_042908419.1 or IC39_RS05270 or IC39_RS22075 or WP_003875674.1 or IC39_RS05245 or WP_003876362.1 or IC39_RS07125 or WP_003872949.1 or IC39_RS09600 or WP_003873055.1 or WP_003873760.1 or IC39_RS05290 or WP_042908868.1 or WP_011724236.1 or WP_003872607.1 or IC39_RS03675 or WP_003873163.1 or IC39_RS17440 or WP_003873545.1 or IC39_RS05285 or WP_003872704.1 or IC39_RS15230 or WP_003873168.1 or IC39_RS21055 | -
acyl-CoA dehydrogenase (dodecanoyl-CoA) | Dodecanoyl-CoA (n-C12:0CoA) + Flavin adenine dinucleotide oxidized ⇌ trans-Dodec-2-enoyl-CoA + Flavin adenine dinucleotide reduced | cytoplasm | 1.3.3.6, 1.3.8.7, 1.3.8.8 | IC39_RS04615 or IC39_RS17350 or IC39_RS04640 | -
acyl-CoA dehydrogenase (dodecanoyl-CoA), reversed | trans-Dodec-2-enoyl-CoA + proton + Nicotinamide adenine dinucleotide - reduced → Dodecanoyl-CoA (n-C12:0CoA) + Nicotinamide adenine dinucleotide | cytoplasm | 1.3.8.7, 1.3.8.8 | IC39_RS17475 or IC39_RS10320 or IC39_RS04005 or IC39_RS13160 or IC39_RS14720 or IC39_RS06720 or IC39_RS15030 or IC39_RS09305 or IC39_RS09635 or IC39_RS03540 or IC39_RS04475 | -
3-hydroxyacyl-CoA dehydrogenase (3-oxotetradecanoyl-CoA) | 3-Oxotetradecanoyl-CoA + proton + Nicotinamide adenine dinucleotide - reduced ⇌ (S)-3-Hydroxytetradecanoyl-CoA + Nicotinamide adenine dinucleotide | cytoplasm | 1.1.1.35 | ((WP_003875437.1 or WP_016706320.1 or IC39_RS22255 or IC39_RS04105 or WP_003872933.1 or IC39_RS08035) and (IC39_RS22255 or IC39_RS04105)) or WP_016706320.1 or WP_003875437.1 or IC39_RS22255 or IC39_RS04105 or WP_003872933.1 or IC39_RS08035 | -
3-hydroxyacyl-CoA dehydrogenase (3-oxohexadecanoyl-CoA) | 3-oxopalmitoyl-CoA(4-) + proton + Nicotinamide adenine dinucleotide - reduced ⇌ (S)-3-Hydroxyhexadecanoyl-CoA + Nicotinamide adenine dinucleotide | cytoplasm | 1.1.1.35 | ((WP_003875437.1 or WP_016706320.1 or IC39_RS22255 or WP_003872933.1 or IC39_RS04105 or IC39_RS08035) and (IC39_RS22255 or IC39_RS04105)) or IC39_RS08035 or IC39_RS04105 or WP_003872933.1 or IC39_RS22255 or WP_016706320.1 or WP_003875437.1 | -
3-hydroxyadipyl-CoA dehydrogenase (NADH) | (3S)-3-Hydroxyadipyl-CoA + Nicotinamide adenine dinucleotide → proton + Nicotinamide adenine dinucleotide - reduced + 3-Oxoadipyl-CoA | cytoplasm | 1.1.1.35 | ((IC39_RS08035 or WP_003872933.1 or IC39_RS04105 or IC39_RS22255 or WP_016706320.1 or WP_003875437.1) and (IC39_RS22255 or IC39_RS04105)) or IC39_RS22255 or WP_016706320.1 or WP_003875437.1 or WP_003872933.1 or IC39_RS04105 or IC39_RS08035 | -
b-ketoacyl synthetase (Iso-C17:0) | 17 proton + Isovaleryl-CoA + 6 Malonyl-CoA + 12 Nicotinamide adenine dinucleotide phosphate - reduced → 6 Carbon dioxide + 7 Coenzyme A + Fatty acid (Iso-C17:0) + 5 Water + 12 Nicotinamide adenine dinucleotide phosphate | cytoplasm | 2.3.1.41 | - | -
fatty-acid--CoA ligase (ISO17) | ATP + Coenzyme A + Fatty acid (Iso-C17:0) ⇌ AMP + fa11coa, Iso-C17:0 CoA Isoheptadecanoyl-CoA + Diphosphate | cytoplasm | 6.2.1.3 | WP_003872110.1 or IC39_RS04160 or IC39_RS09650 or IC39_RS17445 or IC39_RS16325 or IC39_RS05065 or IC39_RS09315 or IC39_RS19645 or IC39_RS09595 or IC39_RS05195 or IC39_RS05295 or IC39_RS05300 or WP_003879089.1 or IC39_RS10495 or IC39_RS05005 or IC39_RS05235 or IC39_RS18365 or IC39_RS19080 or IC39_RS02880 or IC39_RS18600 or WP_003872713.1 or IC39_RS00470 or IC39_RS16405 or IC39_RS22225 or IC39_RS05305 or IC39_RS10020 or IC39_RS00090 or IC39_RS07605 or IC39_RS09140 or IC39_RS10710 or IC39_RS12305 | -
b-ketoacyl synthetase (Anteiso-C17:0) | 2-methylbutanoyl-CoA(4-) + 17 proton + 6 Malonyl-CoA + 12 Nicotinamide adenine dinucleotide phosphate - reduced → 6 Carbon dioxide + 7 Coenzyme A + Fatty acid (Anteiso-C17:0) + 5 Water + 12 Nicotinamide adenine dinucleotide phosphate | cytoplasm | 2.3.1.41 | - | -
fatty-acid--CoA ligase (ANTEISO17) | ATP + Coenzyme A + Fatty acid (Anteiso-C17:0) ⇌ fa12coa,Anteiso-C17:0 CoA Anteisoheptadecanoyl-CoA + AMP + Diphosphate | cytoplasm | 6.2.1.3 | WP_003872110.1 or IC39_RS04160 or IC39_RS09650 or IC39_RS17445 or IC39_RS05065 or IC39_RS09315 or IC39_RS16325 or IC39_RS09595 or IC39_RS19645 or IC39_RS05195 or IC39_RS05295 or WP_003879089.1 or IC39_RS05300 or IC39_RS10495 or IC39_RS05005 or IC39_RS05235 or IC39_RS18365 or IC39_RS19080 or IC39_RS02880 or IC39_RS18600 or WP_003872713.1 or IC39_RS00470 or IC39_RS16405 or IC39_RS22225 or IC39_RS05305 or IC39_RS00090 or IC39_RS07605 or IC39_RS10020 or IC39_RS09140 or IC39_RS10710 or IC39_RS12305 | -
beta-ketoacyl-ACP synthase | Acetyl-ACP + proton + Malonyl-[acyl-carrier protein] → acyl carrier protein + Acetoacetyl-ACP + Carbon dioxide | cytoplasm | 2.3.1.41 | IC39_RS11300 and IC39_RS07700 | -
3-oxoacyl-[acyl-carrier-protein] reductase (n-C4:0) | Acetoacetyl-ACP + proton + Nicotinamide adenine dinucleotide phosphate - reduced ⇌ (3R)-3-Hydroxyacyl-[acyl-carrier protein] + Nicotinamide adenine dinucleotide phosphate | cytoplasm | 1.1.1.100 | IC39_RS12065 or IC39_RS05335 or IC39_RS16680 or IC39_RS17710 or IC39_RS09435 or IC39_RS22135 or IC39_RS10480 or IC39_RS15340 or IC39_RS19330 or IC39_RS05260 or IC39_RS16670 or IC39_RS20295 or IC39_RS07075 or IC39_RS20265 or WP_015632616.1 | -
3-hydroxyacyl-[acyl-carrier-protein] dehydratase (n-C4:0) | (3R)-3-Hydroxyacyl-[acyl-carrier protein] → But-2-enoyl-[acyl-carrier protein] + Water | cytoplasm | 4.2.1.59 | - | -
enoyl-[acyl-carrier-protein] reductase (NADH) (n-C4:0) | But-2-enoyl-[acyl-carrier protein] + proton + Nicotinamide adenine dinucleotide - reduced → Butyryl-ACP (n-C4:0ACP) + Nicotinamide adenine dinucleotide | cytoplasm | 1.3.1.9 | IC39_RS19335 | -
3-oxoacyl-[acyl-carrier-protein] synthase (n-C6:0) | Butyryl-ACP (n-C4:0ACP) + proton + Malonyl-[acyl-carrier protein] → 3-Oxohexanoyl-[acyl-carrier protein] + acyl carrier protein + Carbon dioxide | cytoplasm | 2.3.1.41 | IC39_RS11300 and IC39_RS07700 | -
3-oxoacyl-[acyl-carrier-protein] reductase (n-C6:0) | 3-Oxohexanoyl-[acyl-carrier protein] + proton + Nicotinamide adenine dinucleotide phosphate - reduced ⇌ (R)-3-Hydroxyhexanoyl-[acyl-carrier protein] + Nicotinamide adenine dinucleotide phosphate | cytoplasm | 1.1.1.100 | IC39_RS07075 or IC39_RS20265 or IC39_RS20295 or IC39_RS16670 or IC39_RS05260 or IC39_RS19330 or IC39_RS16680 or IC39_RS17710 or IC39_RS05335 or IC39_RS12065 or IC39_RS15340 or IC39_RS22135 or IC39_RS09435 or IC39_RS10480 or WP_015632616.1 | -
3-hydroxyacyl-[acyl-carrier-protein] dehydratase (n-C6:0) | (R)-3-Hydroxyhexanoyl-[acyl-carrier protein] → Water + trans-Hex-2-enoyl-[acyl-carrier protein] | cytoplasm | 4.2.1.59 | - | -
enoyl-[acyl-carrier-protein] reductase (NADH) (n-C6:0) | proton + Nicotinamide adenine dinucleotide - reduced + trans-Hex-2-enoyl-[acyl-carrier protein] → Hexanoyl-ACP (n-C6:0ACP) + Nicotinamide adenine dinucleotide | cytoplasm | 1.3.1.9 | IC39_RS19335 | -
3-oxoacyl-[acyl-carrier-protein] synthase (n-C8:0) | proton + Hexanoyl-ACP (n-C6:0ACP) + Malonyl-[acyl-carrier protein] → 3-Oxooctanoyl-[acyl-carrier protein] + acyl carrier protein + Carbon dioxide | cytoplasm | 2.3.1.41 | IC39_RS07700 and IC39_RS11300 | -
3-oxoacyl-[acyl-carrier-protein] reductase (n-C8:0) | 3-Oxooctanoyl-[acyl-carrier protein] + proton + Nicotinamide adenine dinucleotide phosphate - reduced ⇌ (R)-3-Hydroxyoctanoyl-[acyl-carrier protein] + Nicotinamide adenine dinucleotide phosphate | cytoplasm | 1.1.1.100 | IC39_RS16670 or IC39_RS20295 or IC39_RS05260 or IC39_RS20265 or IC39_RS07075 or IC39_RS15340 or IC39_RS10480 or IC39_RS09435 or IC39_RS22135 or IC39_RS16680 or IC39_RS17710 or IC39_RS12065 or IC39_RS05335 or IC39_RS19330 or WP_015632616.1 | -
3-hydroxyacyl-[acyl-carrier-protein] dehydratase (n-C8:0) | (R)-3-Hydroxyoctanoyl-[acyl-carrier protein] → Water + trans-Oct-2-enoyl-[acyl-carrier protein] | cytoplasm | 4.2.1.59 | - | -
enoyl-[acyl-carrier-protein] reductase (NADH) (n-C8:0) | proton + Nicotinamide adenine dinucleotide - reduced + trans-Oct-2-enoyl-[acyl-carrier protein] → Nicotinamide adenine dinucleotide + Octanoyl-ACP (n-C8:0ACP) | cytoplasm | 1.3.1.9 | IC39_RS19335 | -
3-oxoacyl-[acyl-carrier-protein] synthase (n-C10:0) | proton + Malonyl-[acyl-carrier protein] + Octanoyl-ACP (n-C8:0ACP) → 3-Oxodecanoyl-[acyl-carrier protein] + acyl carrier protein + Carbon dioxide | cytoplasm | 2.3.1.41 | IC39_RS07700 and IC39_RS11300 | -
3-oxoacyl-[acyl-carrier-protein] reductase (n-C10:0) | 3-Oxodecanoyl-[acyl-carrier protein] + proton + Nicotinamide adenine dinucleotide phosphate - reduced ⇌ (R)-3-Hydroxydecanoyl-[acyl-carrier protein] + Nicotinamide adenine dinucleotide phosphate | cytoplasm | 1.1.1.100 | IC39_RS07075 or IC39_RS20265 or IC39_RS05260 or IC39_RS16670 or IC39_RS20295 or IC39_RS19330 or IC39_RS12065 or IC39_RS05335 or IC39_RS16680 or IC39_RS17710 or IC39_RS10480 or IC39_RS09435 or IC39_RS22135 or IC39_RS15340 or WP_015632616.1 | -
3-hydroxyacyl-[acyl-carrier-protein] dehydratase (n-C10:0) | (R)-3-Hydroxydecanoyl-[acyl-carrier protein] → Water + trans-Dec-2-enoyl-[acyl-carrier protein] | cytoplasm | 4.2.1.59 | - | -
enoyl-[acyl-carrier-protein] reductase (NADH) (n-C10:0) | proton + Nicotinamide adenine dinucleotide - reduced + trans-Dec-2-enoyl-[acyl-carrier protein] → Decanoyl-ACP (n-C10:0ACP) + Nicotinamide adenine dinucleotide | cytoplasm | 1.3.1.9 | IC39_RS19335 | -
3-oxoacyl-[acyl-carrier-protein] synthase (n-C12:0) | Decanoyl-ACP (n-C10:0ACP) + proton + Malonyl-[acyl-carrier protein] → 3-Oxododecanoyl-[acyl-carrier protein] + acyl carrier protein + Carbon dioxide | cytoplasm | 2.3.1.41 | IC39_RS11300 and IC39_RS07700 | -
3-oxoacyl-[acyl-carrier-protein] reductase (n-C12:0) | 3-Oxododecanoyl-[acyl-carrier protein] + proton + Nicotinamide adenine dinucleotide phosphate - reduced ⇌ (R)-3-Hydroxydodecanoyl-[acyl-carrier protein] + Nicotinamide adenine dinucleotide phosphate | cytoplasm | 1.1.1.100 | IC39_RS16680 or IC39_RS17710 or IC39_RS12065 or IC39_RS05335 or IC39_RS15340 or IC39_RS10480 or IC39_RS09435 or IC39_RS22135 or IC39_RS19330 or IC39_RS16670 or IC39_RS20295 or IC39_RS05260 or IC39_RS07075 or IC39_RS20265 or WP_015632616.1 | -
3-hydroxyacyl-[acyl-carrier-protein] dehydratase (n-C12:0) | (R)-3-Hydroxydodecanoyl-[acyl-carrier protein] → Water + trans-Dodec-2-enoyl-[acyl-carrier protein] | cytoplasm | 4.2.1.59 | - | -
enoyl-[acyl-carrier-protein] reductase (NADH) (n-C12:0) | proton + Nicotinamide adenine dinucleotide - reduced + trans-Dodec-2-enoyl-[acyl-carrier protein] → Dodecanoyl-ACP (n-C12:0ACP) + Nicotinamide adenine dinucleotide | cytoplasm | 1.3.1.9 | IC39_RS19335 | -
3-oxoacyl-[acyl-carrier-protein] synthase (n-C14:0) | Dodecanoyl-ACP (n-C12:0ACP) + proton + Malonyl-[acyl-carrier protein] → 3-Oxotetradecanoyl-[acyl-carrier protein] + acyl carrier protein + Carbon dioxide | cytoplasm | 2.3.1.41 | IC39_RS07700 and IC39_RS11300 | -
3-oxoacyl-[acyl-carrier-protein] reductase (n-C14:0) | 3-Oxotetradecanoyl-[acyl-carrier protein] + proton + Nicotinamide adenine dinucleotide phosphate - reduced ⇌ (R)-3-Hydroxytetradecanoyl-[acyl-carrier protein] + Nicotinamide adenine dinucleotide phosphate | cytoplasm | 1.1.1.100 | IC39_RS19330 or IC39_RS12065 or IC39_RS05335 or IC39_RS16680 or IC39_RS17710 or IC39_RS22135 or IC39_RS09435 or IC39_RS10480 or IC39_RS15340 or IC39_RS07075 or IC39_RS20265 or IC39_RS05260 or IC39_RS16670 or IC39_RS20295 or WP_015632616.1 | -
3-hydroxyacyl-[acyl-carrier-protein] dehydratase (n-C14:0) | (R)-3-Hydroxytetradecanoyl-[acyl-carrier protein] → Water + trans-Tetradec-2-enoyl-[acyl-carrier protein] | cytoplasm | 4.2.1.59 | - | -
enoyl-[acyl-carrier-protein] reductase (NADH) (n-C14:0) | proton + Nicotinamide adenine dinucleotide - reduced + trans-Tetradec-2-enoyl-[acyl-carrier protein] → Myristoyl-ACP (n-C14:0ACP) + Nicotinamide adenine dinucleotide | cytoplasm | 1.3.1.9 | IC39_RS19335 | -
3-oxoacyl-[acyl-carrier-protein] synthase (n-C16:0) | proton + Malonyl-[acyl-carrier protein] + Myristoyl-ACP (n-C14:0ACP) → 3-Oxohexadecanoyl-[acyl-carrier protein] + acyl carrier protein + Carbon dioxide | cytoplasm | 2.3.1.41 | IC39_RS11300 and IC39_RS07700 | -
3-oxoacyl-[acyl-carrier-protein] reductase (n-C16:0) | 3-Oxohexadecanoyl-[acyl-carrier protein] + proton + Nicotinamide adenine dinucleotide phosphate - reduced ⇌ R-3-hydroxypalmitoyl-[acyl-carrier protein] + Nicotinamide adenine dinucleotide phosphate | cytoplasm | 1.1.1.100 | IC39_RS05260 or IC39_RS20295 or IC39_RS16670 or IC39_RS20265 or IC39_RS07075 or IC39_RS09435 or IC39_RS10480 or IC39_RS22135 or IC39_RS15340 or IC39_RS05335 or IC39_RS12065 or IC39_RS16680 or IC39_RS17710 or IC39_RS19330 or WP_015632616.1 | -
3-hydroxyacyl-[acyl-carrier-protein] dehydratase (n-C16:0) | R-3-hydroxypalmitoyl-[acyl-carrier protein] → Water + trans-Hexadec-2-enoyl-[acyl-carrier protein] | cytoplasm | 4.2.1.59 | - | -
enoyl-[acyl-carrier-protein] reductase (NADH) (n-C16:0) | proton + Nicotinamide adenine dinucleotide - reduced + trans-Hexadec-2-enoyl-[acyl-carrier protein] → Nicotinamide adenine dinucleotide + Palmitoyl-ACP (n-C16:0ACP) | cytoplasm | 1.3.1.9 | IC39_RS19335 | -
3-oxoacyl-[acyl-carrier-protein] synthase (n-C18:0) | proton + Malonyl-[acyl-carrier protein] + Palmitoyl-ACP (n-C16:0ACP) → 3-Oxooctadecanoyl-[acyl-carrier protein] + acyl carrier protein + Carbon dioxide | cytoplasm | 2.3.1.41 | IC39_RS07700 and IC39_RS11300 | -
3-oxoacyl-[acyl-carrier-protein] reductase (n-C18:0) | 3-Oxooctadecanoyl-[acyl-carrier protein] + proton + Nicotinamide adenine dinucleotide phosphate - reduced ⇌ (R)-3-Hydroxyoctadecanoyl-[acyl-carrier protein] + Nicotinamide adenine dinucleotide phosphate | cytoplasm | 1.1.1.100 | IC39_RS09435 or IC39_RS22135 or IC39_RS10480 or IC39_RS15340 or IC39_RS05335 or IC39_RS12065 or IC39_RS16680 or IC39_RS17710 or IC39_RS19330 or IC39_RS05260 or IC39_RS20295 or IC39_RS16670 or IC39_RS20265 or IC39_RS07075 | -
3-hydroxyacyl-[acyl-carrier-protein] dehydratase (n-C18:0) | (R)-3-Hydroxyoctadecanoyl-[acyl-carrier protein] → Water + trans-octadec-2-enoyl-[acyl-carrier protein] | cytoplasm | 4.2.1.59 | - | -
enoyl-[acyl-carrier-protein] reductase (NADH) (n-C18:0) | proton + Nicotinamide adenine dinucleotide - reduced + trans-octadec-2-enoyl-[acyl-carrier protein] → Nicotinamide adenine dinucleotide + Octadecanoyl-ACP (n-C18:0ACP) | cytoplasm | 1.3.1.9 | IC39_RS19335 | -
enoyl-[acyl-carrier-protein] reductase (NADPH) (n-C18:0) | proton + Nicotinamide adenine dinucleotide phosphate - reduced + trans-octadec-2-enoyl-[acyl-carrier protein] → Nicotinamide adenine dinucleotide phosphate + Octadecanoyl-ACP (n-C18:0ACP) | cytoplasm | 1.3.1.10 | IC39_RS14430 or IC39_RS20740 | -
enoyl-[acyl-carrier-protein] reductase (NADPH) (n-C16:0) | proton + Nicotinamide adenine dinucleotide phosphate - reduced + trans-Hexadec-2-enoyl-[acyl-carrier protein] → Nicotinamide adenine dinucleotide phosphate + Palmitoyl-ACP (n-C16:0ACP) | cytoplasm | 1.3.1.10 | IC39_RS20740 or IC39_RS14430 | -
enoyl-[acyl-carrier-protein] reductase (NADPH) (n-C14:0) | proton + Nicotinamide adenine dinucleotide phosphate - reduced + trans-Tetradec-2-enoyl-[acyl-carrier protein] → Myristoyl-ACP (n-C14:0ACP) + Nicotinamide adenine dinucleotide phosphate | cytoplasm | 1.3.1.10 | IC39_RS20740 or IC39_RS14430 | -
enoyl-[acyl-carrier-protein] reductase (NADPH) (n-C12:0) | proton + Nicotinamide adenine dinucleotide phosphate - reduced + trans-Dodec-2-enoyl-[acyl-carrier protein] → Dodecanoyl-ACP (n-C12:0ACP) + Nicotinamide adenine dinucleotide phosphate | cytoplasm | 1.3.1.10 | IC39_RS20740 or IC39_RS14430 | -
enoyl-[acyl-carrier-protein] reductase (NADPH) (n-C10:0) | proton + Nicotinamide adenine dinucleotide phosphate - reduced + trans-Dec-2-enoyl-[acyl-carrier protein] → Decanoyl-ACP (n-C10:0ACP) + Nicotinamide adenine dinucleotide phosphate | cytoplasm | 1.3.1.10 | IC39_RS20740 or IC39_RS14430 | -
enoyl-[acyl-carrier-protein] reductase (NADPH) (n-C8:0) | proton + Nicotinamide adenine dinucleotide phosphate - reduced + trans-Oct-2-enoyl-[acyl-carrier protein] → Nicotinamide adenine dinucleotide phosphate + Octanoyl-ACP (n-C8:0ACP) | cytoplasm | 1.3.1.10 | IC39_RS14430 or IC39_RS20740 | -
enoyl-[acyl-carrier-protein] reductase (NADPH) (n-C6:0) | proton + Nicotinamide adenine dinucleotide phosphate - reduced + trans-Hex-2-enoyl-[acyl-carrier protein] → Hexanoyl-ACP (n-C6:0ACP) + Nicotinamide adenine dinucleotide phosphate | cytoplasm | 1.3.1.10 | IC39_RS20740 or IC39_RS14430 | -
enoyl-[acyl-carrier-protein] reductase (NADPH) (n-C4:0) | But-2-enoyl-[acyl-carrier protein] + proton + Nicotinamide adenine dinucleotide phosphate - reduced → Butyryl-ACP (n-C4:0ACP) + Nicotinamide adenine dinucleotide phosphate | cytoplasm | 1.3.1.10 | IC39_RS14430 or IC39_RS20740 | -
Palmitoyl Coenzyme A Hydrolase | arachidyl coenzyme A + Water ⇌ arachidate + Coenzyme A + proton | cytoplasm | - | WP_010950029.1 | -
Fatty Acid Synthase Polyunsaturated Fatty Acid Biosynthesis | 3-Oxostearoyl-ACP + proton + Nicotinamide adenine dinucleotide phosphate - reduced → 3-Hydroxystearoyl-ACP + Nicotinamide adenine dinucleotide phosphate | cytoplasm | 2.3.1.85 | WP_015632616.1 | -